Lactobacillus crispatus EM-LC1 (Tjmoutinho/Lactobacillus): Riboflavin metabolism
Organism: Lactobacillus crispatus
8 reactions and 5 genes.
The model file names no subsystems; reactions are grouped by the subsystem or pathway that their identifiers have in BiGG, VMH, KEGG or MetaCyc, so a group may be only a fragment of its pathway.

1. D-ribulose 5-phosphate formate-lyase (L-3,4-dihydroxybutan-2-one 4-phosphate-forming) (rxn05040_c), EC 4.1.99.12
   D-Ribulose5-phosphate → Formate + H+ + 3-4-dihydroxy-2-butanone4-phosphate  (cytosol)
   Genes: 1328863_._3_._peg_._1327 and 1328863_._3_._peg_._1327

2. 5-amino-6-(D-ribitylamino)uracil butanedionetransferase (rxn03080_c), EC 2.5.1.78
   4--1-D-Ribitylamino-5-aminouracil + 3-4-dihydroxy-2-butanone4-phosphate ⇌ 2 H2O + Phosphate + H+ + 6-7-Dimethyl-8--1-D-ribityllumazine  (cytosol)
   Genes: 1328863_._3_._peg_._1328

3. 6,7-Dimethyl-8-(1-D-ribityl)lumazine:6,7-dimethyl-8-(1-D-ribityl)lumazine 2,3-butanediyltransferase (rxn00048_c), EC 2.5.1.9
   H+ + 2 6-7-Dimethyl-8--1-D-ribityllumazine → Riboflavin + 4--1-D-Ribitylamino-5-aminouracil  (cytosol)
   Genes: 1328863_._3_._peg_._1326

4. ATP:riboflavin 5'-phosphotransferase (rxn00392_c), EC 2.7.1.26
   ATP + Riboflavin ⇌ ADP + FMN + H+  (cytosol)
   Genes: 1328863_._3_._peg_._1611 and 1328863_._3_._peg_._1611

5. ATP:FMN adenylyltransferase (rxn00122_c), EC 2.7.7.2
   ATP + FMN → PPi + FAD  (cytosol)
   Genes: 1328863_._3_._peg_._1611 and 1328863_._3_._peg_._1611

6. GTP 7,8-8,9-dihydrolase (diphosphate-forming) (rxn00300_c), EC 3.5.4.25
   3 H2O + GTP → PPi + Formate + 3 H+ + 2,5-Diamino-6-(5'-phosphoribosylamino)-4-pyrimidineone  (cytosol)
   Genes: 1328863_._3_._peg_._1327

7. 2,5-Diamino-6-hydroxy-4-(5-phosphoribosylamino)-pyrimidine 2-aminohydrolase (rxn02475_c), EC 3.5.4.26
   H2O + H+ + 2,5-Diamino-6-(5'-phosphoribosylamino)-4-pyrimidineone → NH3 + 5-Amino-6--5-phosphoribosylaminouracil  (cytosol)
   Genes: 1328863_._3_._peg_._1325 and 1328863_._3_._peg_._1325

8. 5-amino-6-(5-phosphoribitylamino)uracil:NADP+ 1'-oxidoreductase (rxn02474_c), EC 1.1.1.193
   NADP + 5-Amino-6--5-phosphoribitylaminouracil ⇌ NADPH + H+ + 5-Amino-6--5-phosphoribosylaminouracil  (cytosol)
   Genes: 1328863_._3_._peg_._1325 or 1328863_._3_._peg_._1325